Methionine and cysteine metabolism in Klebsiella pneumoniae UHKPC24
Subsystem of AGORA2 Klebsiella pneumoniae UHKPC24, a genome-scale metabolic model of Klebsiella pneumoniae UHKPC24, version 2.01. It holds 36 reactions and 53 genes.
Reactions are grouped by the subsystem they have in other AGORA2 strains.

- 2-Hydroxy-3-keto-5-methylthiopentenyl-1-phosphate → 2,3-diketo-5-methylthio-1-phosphopentane in the cytoplasm. 2-Hydroxy-3-keto-5-methylthiopentenyl-1-phosphate isomerase (EC 5.3.2.5), encoded by HK35_RS02915.
- 2,3-diketo-5-methylthio-1-phosphopentane + H2O → 1,2-Dihydroxy-5-(Methylthio)Pent-1-En-3-One + H+ + phosphate in the cytoplasm. Acireductone Synthase (Homo Sapiens), encoded by HK35_RS02915.
- 1,2-Dihydroxy-5-(Methylthio)Pent-1-En-3-One + O2 → 2-keto-4-methylthiobutyrate + Formate + H+ in the cytoplasm. Acireductone Dixoygenase 1 (Homo Sapiens), encoded by WP_002894357.1 or HK35_RS02910.
- 2-keto-4-methylthiobutyrate + L-glutamate → 2-Oxoglutarate + L-methionine in the cytoplasm. 2-keto-4-methylthiobutyrate transamination (EC 2.6.1.5, 2.6.1.57), encoded by HK35_RS02920.
- 2-Oxoglutarate + L-cysteine ⇌ L-glutamate + 3-mercaptopyruvate in the cytoplasm. Cysteine Transaminase (EC 2.6.1.1, 2.6.1.3), encoded by WP_002883310.1.
- 3-mercaptopyruvate + Sulfite → Pyruvate + thiosulfate(2-) in the cytoplasm. 3-Mercaptopyruvate:Cyanide Sulfurtransferase (EC 2.8.1.2), encoded by WP_002895580.1 or HK35_RS14185.
- 3-Sulfolactate ⇌ H+ + Pyruvate + Sulfite in the cytoplasm. 3-sulfolactate bisulfite-lyase, encoded by HK35_RS10605 or WP_002907764.1.
- O-Acetyl-L-serine + Reduced thioredoxin + thiosulfate(2-) ⇌ Acetate + L-cysteine + H+ + Sulfite + Oxidized thioredoxin in the cytoplasm. cysteine synthase (Thiosulfate) (EC 2.5.1.47), encoded by WP_002891871.1 or HK35_RS22905.
- L-cysteine + H2O → Hydrogen sulfide + Ammonium + Pyruvate in the cytoplasm. Cysteine Desulfhydrase (EC 4.4.1.1), encoded by HK35_RS16020 or HK35_RS16110 or WP_004150915.1 or WP_002882943.1 or WP_004149836.1.
- O-Acetyl-L-serine + Hydrogen sulfide → Acetate + L-cysteine + H+ in the cytoplasm. cysteine synthase (EC 2.5.1.47), encoded by WP_002891871.1 or HK35_RS22905 or WP_002913621.1 or HK35_RS22865.
- O-Acetyl-L-homoserine + L-cysteine → Acetate + L-cystathionine + H+ in the cytoplasm. O-Acetyl-L-homoserine succinate-lyase (adding cysteine) (EC 2.5.1.48), encoded by HK35_RS24240.
- L-cystathionine + H2O → 2-Oxobutanoate + L-cysteine + Ammonium in the cytoplasm. Cystathionine G-Lyase (EC 4.4.1.1), encoded by HK35_RS16020.
- H2O + O-Succinyl-L-homoserine ⇌ 2-Oxobutanoate + H+ + Ammonium + Succinate in the cytoplasm. O-succinylhomoserine lyase (elimination), reversible (EC 4.2.99.9), encoded by HK35_RS24240.
- L-cysteine + O-Succinyl-L-homoserine ⇌ L-cystathionine + H+ + Succinate in the cytoplasm. O-succinylhomoserine lyase reversible (EC 4.2.99.9), encoded by HK35_RS24240.
- L-cystathionine + H2O → L-homocysteine + Ammonium + Pyruvate in the cytoplasm. cystathionine b-lyase (EC 4.4.1.8), encoded by WP_002882943.1 or HK35_RS16110 or WP_004150915.1 or WP_004149836.1.
- S-Adenosyl-L-homocysteine + H2O ⇌ Adenosine + L-homocysteine in the cytoplasm. Adenosylhomocysteinase (EC 3.3.1.1), encoded by HK35_RS25370 or WP_004151492.1 or HK35_RS18900 or WP_002890202.1 or WP_002893884.1.
- L-homocysteine + L-serine → L-cystathionine + H2O in the cytoplasm. Cystathionine Beta-Synthase (EC 4.2.1.22), encoded by HK35_RS16015 or WP_004150913.1 or WP_004150913.1 or HK35_RS16015.
- S-Adenosyl-L-methionine + L-homocysteine → S-Adenosyl-L-homocysteine + H+ + L-methionine in the cytoplasm. homocysteine S-methyltransferase (EC 2.1.1.10), encoded by HK35_RS18860 or WP_004144601.1.
- 5 Methyltetrahydropteroyltri L glutamate + S-Adenosyl-L-homocysteine + H+ ⇌ S-Adenosyl-L-methionine + Tetrahydropteroyltri L glutamate in the cytoplasm. Methyltransferase (EC 2.1.1.-), encoded by WP_002909005.1 or HK35_RS07785 or HK35_RS04085.
- S-Adenosyl-L-methionine + (S)-Coclaurine ⇌ S-Adenosyl-L-homocysteine + H+ + (S)-N-Methylcoclaurine in the cytoplasm. S-adenosyl-L-methionine:(S)-coclaurine-N-methyltransferase, encoded by HK35_RS15220 or WP_004151628.1.
- S-Adenosyl-L-homocysteine + H2O ⇌ Adenine + S-Ribosyl-L-homocysteine in the cytoplasm. S-adenosylhomocysteine nucleosidase reversible (EC 3.2.2.9), encoded by HK35_RS20780 and HK35_RS20780.
- S-Ribosyl-L-homocysteine → 4,5-dihydroxy-2,3-pentanedione + L-homocysteine in the cytoplasm. S-ribosylhomocysteine cleavage enzyme (EC 4.4.1.21), encoded by WP_002914351.1 or HK35_RS07090.
- L-homocysteine + S-Methyl-L-methionine → H+ + 2 L-methionine in the cytoplasm. Homocysteine Methyltransferase (EC 2.1.1.10), encoded by HK35_RS18860 or WP_004144601.1.
- ATP + H2O + L-methionine → S-Adenosyl-L-methionine + phosphate + Diphosphate in the cytoplasm. Methionine Adenosyltransferase (EC 2.5.1.6), encoded by HK35_RS05305.
- 3 S-Adenosyl-L-methionine ⇌ 3 5-Methylthioadenosine + 4 H+ + Nicotianamine in the cytoplasm. S-adenosyl-L-methionine:S-adenosyl-L-methionine 3-amino-3-carboxypropyltransferase, encoded by HK35_RS22905 or WP_002891871.1.
- H2O + L-methionine → 2-Oxobutanoate + Methanethiol + Ammonium in the cytoplasm. methionine g lyase (EC 4.4.1.11), encoded by HK35_RS01905.
- L-methionine ⇌ 2-Aminobut-2-enoate + Methanethiol in the cytoplasm. L-methionine methanethiol-lyase, encoded by HK35_RS01905.
- L-Methionine Sulfoxide + Reduced thioredoxin ⇌ H2O + L-methionine + Oxidized thioredoxin in the cytoplasm. L-methionine-S-oxide reductase, reversible (EC 1.8.4.13, 1.8.4.14), encoded by HK35_RS21840.
- 5-Methyltetrahydrofolate + L-homocysteine ⇌ H+ + L-methionine + 5,6,7,8-Tetrahydrofolate in the cytoplasm. 5-MethyltetrahydrofolateL-homocysteine S-methyltransferase (EC 2.1.1.13), encoded by HK35_RS02785.
- 5 Methyltetrahydropteroyltri L glutamate + L-homocysteine → L-methionine + Tetrahydropteroyltri L glutamate in the cytoplasm. 5 methyltetrahydropteroyltriglutamate homocysteine S methyltransferase (EC 2.1.1.14), encoded by HK35_RS04085 or HK35_RS07785 or WP_002909005.1.
- 3-Mercaptolactate + NAD+ ⇌ H+ + 3-mercaptopyruvate + NADH in the cytoplasm. 3-Mercaptolactate:NAD+ Oxidoreductase (EC 1.1.1.27), encoded by WP_002904491.1 or HK35_RS04035 or HK35_RS09730 or HK35_RS22990.
- hydrogen cyanide + 3-mercaptopyruvate → H+ + Pyruvate + thiocyanate in the cytoplasm. 3-Mercaptopyruvate Sulfurtransferase (EC 2.8.1.2), encoded by WP_002895580.1 or HK35_RS14185.
- L-homoserine + Succinyl-CoA → CoA + O-Succinyl-L-homoserine in the cytoplasm. homoserine O-succinyltransferase (EC 2.3.1.46), encoded by WP_004146576.1 or HK35_RS02810.
- Phosphoadenosine phosphosulfate + Reduced thioredoxin → 2 H+ + adenosine 3,5-bismonophosphate(4-) + Sulfite + Oxidized thioredoxin in the cytoplasm. RE3009C, encoded by (HK35_RS06595 and unknown gene) or WP_020313703.1 or WP_004146572.1 or WP_016197771.1.
- Acetyl-CoA + L-serine → O-Acetyl-L-serine + CoA in the cytoplasm. Serine acetyltransferase (EC 2.3.1.30), encoded by HK35_RS09740.
- L-serine → Ammonium + Pyruvate in the cytoplasm. L-Serine Ammonia-Lyase Ec:4.3.1.17, encoded by (HK35_RS02360 or HK35_RS06470) and (HK35_RS02360 or HK35_RS06470).